One subsystem of Path2Models BMID000000142664, a genome-scale metabolic model of Chlamydia trachomatis F/SW5: 14 reactions and 19 genes.
The model assigns no subsystems; reactions are grouped by the KEGG pathway of their KEGG reaction, so a group may be only a fragment of its pathway. Arrows are two-way because the pipeline did not curate directions.

1. Succinate:CoA ligase (ADP-forming), EC 6.2.1.4, 6.2.1.5
   ADP + phosphate + succinyl-CoA(5-) <-> CoA + succinate(2-) + ATP  (intracellular)
   Genes: FSW5_8361 or FSW5_8371

2. succinyl-CoA:malate CoA-transferase, EC 2.8.3.-
   succinyl-CoA(5-) + (S)-malate <-> (S)-malyl-CoA + succinate(2-)  (intracellular)
   Genes: FSW5_8361 or FSW5_8371

3. (S)-malate hydro-lyase (fumarate-forming), EC 4.2.1.2
   H2O + fumarate(2-) <-> (S)-malate  (intracellular)
   Genes: FSW5_8711

4. (S)-malate:NAD+ oxidoreductase, EC 1.1.1.299, 1.1.1.37, 1.1.1.38
   H(+) + NADH(2-) + oxaloacetate <-> NAD(+) + (S)-malate  (intracellular)
   Genes: FSW5_3811

5. 5-methyltetrahydrofolate:NAD+ oxidoreductase, EC 1.5.1.20
   H(+) + NADH(2-) + (6R)-5,10-methylenetetrahydrofolate <-> 5-methyltetrahydrofolate(2-) + NAD(+)  (intracellular)

6. Acetyl-CoA:carbon-dioxide ligase (ADP-forming), EC 6.4.1.2
   H(+) + malonyl-CoA(5-) + ADP + phosphate <-> acetyl-CoA(4-) + ATP + bicarbonate  (intracellular)
   Genes: FSW5_1241 or FSW5_1251 or FSW5_2671 or FSW5_2951

7. pyruvate:ferredoxin 2-oxidoreductase (CoA-acetylating), EC 1.2.7.-, 1.2.7.1
   H(+) + CO(2) + reduced ferredoxin + acetyl-CoA(4-) <-> CoA + oxidized ferredoxin + pyruvate  (intracellular)
   Genes: FSW5_2471 or FSW5_2481 or FSW5_2491 or FSW5_5671

8. 2-oxoglutarate:ferredoxin oxidoreductase (decarboxylating), EC 1.2.7.3
   2 H(+) + CO(2) + 2 reduced ferredoxin + succinyl-CoA(5-) <-> CoA + 2 oxidized ferredoxin + 2-oxoglutarate  (intracellular)
   Genes: FSW5_0551 or FSW5_0561 or FSW5_4061 or FSW5_5671

9. ATP:pyruvate,water phosphotransferase, EC 2.7.9.2
   H2O + pyruvate + ATP <-> 2 H(+) + AMP + phosphoenolpyruvate + phosphate  (intracellular)
   Genes: FSW5_3361

10. phosphate:oxaloacetate carboxy-lyase (adding phosphate;phosphoenolpyruvate-forming), EC 4.1.1.31
   H(+) + oxaloacetate + phosphate <-> CO(2) + H2O + phosphoenolpyruvate  (intracellular)
   Genes: FSW5_7221

11. 5,10-methylenetetrahydrofolate:NADP+ oxidoreductase, EC 1.5.1.5
   (6R)-5,10-methylenetetrahydrofolate + NADP(+) <-> (6R)-5,10-methenyltetrahydrofolate + NADPH  (intracellular)
   Genes: FSW5_0791 or MetaCyc_GJU4_82_MONOMER

12. 5,10-Methenyltetrahydrofolate 5-hydrolase (decyclizing), EC 3.5.4.9, 6.3.4.3
   H2O + (6R)-5,10-methenyltetrahydrofolate <-> H(+) + 10-formyltetrahydrofolate(2-)  (intracellular)
   Genes: FSW5_0791 or MetaCyc_GJU4_82_MONOMER

13. Formate:tetrahydrofolate ligase (ADP-forming), EC 3.5.4.9, 6.3.4.3
   ATP + formate + (6S)-5,6,7,8-tetrahydrofolate <-> 10-formyltetrahydrofolate(2-) + ADP + phosphate  (intracellular)

14. citrate hydro-lyase (cis-aconitate-forming), EC 4.2.1.3, 4.2.1.4
   H2O + cis-aconitate(3-) <-> citrate  (intracellular)

Genes: FSW5_8361, FSW5_8371, FSW5_8711, FSW5_3811, FSW5_1241, FSW5_1251, FSW5_2671, FSW5_2951, FSW5_0791, MetaCyc_GJU4_82_MONOMER, FSW5_2471, FSW5_2481, FSW5_2491, FSW5_5671, FSW5_7221, FSW5_3361, FSW5_0551, FSW5_0561, FSW5_4061

Subsystem: Carbon fixation pathways in prokaryotes